Nitrogen metabolism in an organism or community that the file does not name
Subsystem of bin66.mdl (vicru93/Community-scale-metabolic-modelling-in-AD), a genome-scale metabolic model of an organism or community that the file does not name. It holds 3 reactions and 2 genes.
The model file names no subsystems; reactions are grouped by the subsystem or pathway that their identifiers have in BiGG, VMH, KEGG or MetaCyc, so a group may be only a fragment of its pathway.

1. ammonia:NAD+ oxidoreductase (rxn00109_c0), EC 1.7.1.10, 1.7.99.1
   H2O + NAD + NH3 <=> NADH + 2 H+ + Hydroxylamine  (cytosol)
   Genes: bin66.fa_assembly.RAST.CDS.1816 and bin66.fa_assembly.RAST.CDS.1816_mRNA

2. carbamate hydro-lyase (rxn05064_c0), EC 3.5.1.110, 4.2.1.104
   2 H+ + Carbamate => CO2 + NH3  (cytosol)

3. carbonate hydro-lyase (carbon-dioxide-forming) (rxn00102_c0), EC 4.2.1.1
   H2O + CO2 => H+ + H2CO3  (cytosol)

Genes: bin66.fa_assembly.RAST.CDS.1816, bin66.fa_assembly.RAST.CDS.1816_mRNA